fuc101 (y1zh2/the-GEM-of-Kosakonia): Glycolysis / Gluconeogenesis
Organism: an organism or community that the file does not name
23 reactions and 40 genes.
The model file names no subsystems; reactions are grouped by the subsystem or pathway that their identifiers have in BiGG, VMH, KEGG or MetaCyc, so a group may be only a fragment of its pathway.

1. Enolase, EC 4.2.1.11
   D-Glycerate 2-phosphate ⇌ H2O + Phosphoenolpyruvate  (cytosol)
   Genes: orf03451

2. Pyruvate kinase, EC 2.7.1.40
   ADP + H+ + Phosphoenolpyruvate → ATP + Pyruvate  (cytosol)
   Genes: orf01831 or orf02463 or orf02680

3. L-lactate dehydrogenase, EC 1.1.1.27
   L-Lactate + NAD+ ⇌ H+ + NADH + Pyruvate  (cytosol)
   Genes: orf00125 or orf02340

4. Pyruvate dehydrogenase, EC 1.2.1.51, 1.2.4.1, 1.8.1.4, 2.3.1.12
   CoA + NAD+ + Pyruvate → Acetyl-CoA + CO2 + NADH  (cytosol)
   Genes: (orf03564 and orf03566) or (orf03564 and orf03565 and orf03566)

5. Phosphoenolpyruvate synthase, EC 2.7.9.2
   ATP + H2O + Pyruvate → AMP + 2 H+ + Phosphoenolpyruvate + Phosphate  (cytosol)
   Genes: orf00648 or orf02482

6. Glucose-1-phosphatase, EC 3.1.3.10
   D-Glucose 1-phosphate + H2O → D-Glucose + Phosphate  (cytosol)
   Genes: orf00010 or orf01389 or orf04245

7. Hexokinase (D-glucose:ATP), EC 2.7.1.1, 2.7.1.2
   ATP + D-Glucose → ADP + D-Glucose 6-phosphate + H+  (cytosol)
   Genes: orf01253 or orf02381 or orf03070

8. Glucose-6-phosphate phosphatase, EC 3.1.3.58, 3.1.3.9
   D-Glucose 6-phosphate + H2O → D-Glucose + Phosphate  (cytosol)
   Genes: orf01389 or orf02936 or orf04112

9. Glucose-6-phosphate isomerase, EC 5.3.1.9
   D-Glucose 6-phosphate → D-Fructose 6-phosphate  (cytosol)
   Genes: orf04033

10. Fructose 6-phosphate aldolase, EC 4.1.2
   D-Fructose 6-phosphate ⇌ Dihydroxyacetone + Glyceraldehyde 3-phosphate  (cytosol)
   Genes: orf04183

11. Fructose-bisphosphate aldolase, EC 4.1.2.13
   D-Fructose 1,6-bisphosphate ⇌ Dihydroxyacetone phosphate + Glyceraldehyde 3-phosphate  (cytosol)
   Genes: orf00705 or orf01535 or orf03957

12. Triose-phosphate isomerase, EC 5.3.1.1
   Dihydroxyacetone phosphate ⇌ Glyceraldehyde 3-phosphate  (cytosol)
   Genes: orf04204

13. Glyceraldehyde-3-phosphate dehydrogenase, EC 1.2.1.12, 1.2.1.59
   Glyceraldehyde 3-phosphate + NAD+ + Phosphate → 3-Phospho-D-glyceroyl phosphate + H+ + NADH  (cytosol)
   Genes: orf01955 or orf02545

14. Glyceraldehyde-3-phosphate dehydrogenase (NAD(P)+) (phosphorylating), EC 1.2.1.13, 1.2.1.59
   3-Phospho-D-glyceroyl phosphate + H+ + NADPH → Glyceraldehyde 3-phosphate + NADP+ + Phosphate  (cytosol)
   Genes: orf01955

15. Phosphoglycerate kinase, EC 2.7.2.3
   3-Phospho-D-glycerate + ATP ⇌ 3-Phospho-D-glyceroyl phosphate + ADP  (cytosol)
   Genes: orf00704

16. Phosphofructokinase, EC 2.7.1.11
   ATP + D-Fructose 6-phosphate → ADP + D-Fructose 1,6-bisphosphate + H+  (cytosol)
   Genes: orf02505 or orf04208

17. Fructose-bisphosphatase, EC 3.1.3.11
   D-Fructose 1,6-bisphosphate + H2O → D-Fructose 6-phosphate + Phosphate  (cytosol)
   Genes: orf00010 or orf03835 or orf04199

18. Glucose-6-phosphateisomerase,glycosome
   Alpha-D-glucose 6 phosphate ⇌ D-Fructose 6-phosphate  (cytosol)

19. Glucose-1-phosphatase, EC 3.1.3.10
   D-Glucose 1-phosphate + H2O → D-Glucose + Phosphate  (periplasm)
   Genes: orf02760 or orf03367

20. Glucose-1-phosphate adenylyltransferase, EC 2.7.7.27
   ATP + D-Glucose 1-phosphate + H+ → ADPglucose + Diphosphate  (cytosol)
   Genes: orf03961

21. Phosphoglycerate mutase, EC 5.4.2.1, 5.4.2.11, 5.4.2.12
   D-Glycerate 2-phosphate ⇌ 3-Phospho-D-glycerate  (cytosol)
   Genes: orf00118 or orf03018 or orf03663

22. 1,4-alpha-glucan branching enzyme (glycogen -> bglycogen), EC 2.4.1.18
   Glycogen C6H10O5 → Branching glycogen  (cytosol)
   Genes: orf03963

23. Glycogen debranching enzyme (bglycogen -> glycogen), EC 2.4.1.18
   Branching glycogen → Glycogen C6H10O5  (cytosol)
   Genes: orf03962